Phenylpropanoid biosynthesis in Pseudomonas aeruginosa
Subsystem of Pseudomonas_aeruginosa_T52373_SEED_model (liaochen1988/Source_code_for_Pseudomonas_Metabolomics_Paper), a genome-scale metabolic model of Pseudomonas aeruginosa. It holds 5 reactions and 2 genes.
The model file names no subsystems; reactions are grouped by the subsystem or pathway that their identifiers have in BiGG, VMH, KEGG or MetaCyc, so a group may be only a fragment of its pathway.

1. sinapoyl aldehyde:NAD oxidoreductase (rxn05142_c0), EC 1.2.1.68
   H2O + NAD + Sinapaldehyde <=> NADH + 2 H+ + Sinapate  (cytosol_0)
   Genes: fig|287.6632.peg.4960

2. sinapoyl aldehyde:NADP oxidoreductase (rxn05143_c0), EC 1.2.1.68
   H2O + NADP + Sinapaldehyde <=> NADPH + 2 H+ + Sinapate  (cytosol_0)
   Genes: fig|287.6632.peg.4960

3. Coniferyl aldehyde:NAD oxidoreductase (rxn03970_c0), EC 1.2.1.68
   H2O + NAD + Ferulaldehyde <=> NADH + 2 H+ + Ferulate  (cytosol_0)
   Genes: fig|287.6632.peg.4960

4. Coniferyl aldehyde:NADP oxidoreductase (rxn03971_c0), EC 1.2.1.68
   H2O + NADP + Ferulaldehyde <=> NADPH + 2 H+ + Ferulate  (cytosol_0)
   Genes: fig|287.6632.peg.4960

5. Caffeoyl CoA quinate O 3 4 dihydroxycinnamoyltransferase (rxn01429_c0), EC 2.3.1.133, 2.3.1.99, 3.1.2.-
   Quinate + Caffeoyl-CoA <=> CoA + Chlorogenate  (cytosol_0)
   Genes: fig|287.6632.peg.4291